O-Antigen nucleotide sugar biosynthesis - Staphylococcus epidermidis ATCC 12228
KEGG pathway sep00541
Organism: Staphylococcus epidermidis ATCC 12228 (Prokaryotes > Bacteria > Bacilli > Staphylococcus)
The steps and any description are KEGG's general ones. This genome's genes are matched to them by orthology.
Class: Metabolism > Glycan biosynthesis and metabolism

[Reactions]
  UDP-N-acetyl-alpha-D-glucosamine <=> UDP-N-acetyl-D-mannosamine (R00420, EC 5.1.3.14). Catalysed by UDP-N-acetylglucosamine 2-epimerase (non-hydrolysing): SE_1708.
  D-Glucose 1-phosphate <=> UDP-glucose. UTP + D-Glucose 1-phosphate <=> Diphosphate + UDP-glucose (R00289, EC 2.7.7.9). Catalysed by UTP--glucose-1-phosphate uridylyltransferase: SE_2043.
  N-Acetyl-alpha-D-glucosamine 1-phosphate => UDP-N-acetyl-alpha-D-glucosamine. UTP + N-Acetyl-alpha-D-glucosamine 1-phosphate <=> Diphosphate + UDP-N-acetyl-alpha-D-glucosamine (R00416, EC 2.7.7.23). Catalysed by bifunctional UDP-N-acetylglucosamine pyrophosphorylase / glucosamine-1-phosphate N-acetyltransferase: SE_2284.

[Other genes on the map]
  SE_1743: mannnose-6 phospate isomelase pmi [K01809; EC 5.3.1.8]
  SE_2229: mannose-6-phosphate isomerase [K01809; EC 5.3.1.8]
